One subsystem of Path2Models BMID000000141882, a genome-scale metabolic model of Bacteroides salanitronis (strain DSM 18170 / JCM 13567 / BL78): 8 reactions and 23 genes.
The model assigns no subsystems; reactions are grouped by the KEGG pathway of their KEGG reaction, so a group may be only a fragment of its pathway. Arrows are two-way because the pipeline did not curate directions.

reaction | equation | compartment | EC | gene rule | PMID
5,10-Methylenetetrahydrofolate:glycine hydroxymethyltransferase | (6R)-5,10-methylenetetrahydrofolate + H2O + glycine <=> L-serine + (6S)-5,6,7,8-tetrahydrofolate | intracellular | 2.1.2.1 | Bacsa_0670 or Bacsa_3405 or MetaCyc_GHA0_777_MONOMER | -
RXN-5341.c | H2O + linamarin <=> beta-D-glucose + 2-hydroxy-2-methylpropanenitrile | intracellular | 3.2.1.21 | Bacsa_0893 or Bacsa_1441 or Bacsa_1910 or Bacsa_1915 or Bacsa_2094 or Bacsa_2095 or Bacsa_2900 or MetaCyc_GHA0_988_MONOMER or MetaCyc_GHA0_1000_MONOMER or MetaCyc_GHA0_1551_MONOMER or MetaCyc_GHA0_2026_MONOMER or MetaCyc_GHA0_2031_MONOMER or MetaCyc_GHA0_2216_MONOMER or MetaCyc_GHA0_2217_MONOMER or MetaCyc_GHA0_3060_MONOMER | -
RXN-9674.c | beta-D-glucose + (2R)-2-hydroxy-2-methylbutanenitrile <=> lotaustralin + H2O | intracellular | 3.2.1.21 | Bacsa_0893 or Bacsa_1441 or Bacsa_1910 or Bacsa_1915 or Bacsa_2094 or Bacsa_2095 or Bacsa_2900 or MetaCyc_GHA0_988_MONOMER or MetaCyc_GHA0_1000_MONOMER or MetaCyc_GHA0_1551_MONOMER or MetaCyc_GHA0_2026_MONOMER or MetaCyc_GHA0_2031_MONOMER or MetaCyc_GHA0_2216_MONOMER or MetaCyc_GHA0_2217_MONOMER or MetaCyc_GHA0_3060_MONOMER | -
RXN-9588.c | H2O + dhurrin <=> beta-D-glucose + (S)-4-hydroxymandelonitrile | intracellular | 3.2.1.-, 3.2.1.21 | Bacsa_0893 or Bacsa_1441 or Bacsa_1910 or Bacsa_1915 or Bacsa_2094 or Bacsa_2095 or Bacsa_2900 | -
amygdalin beta-glucosidase | H2O + (R)-amygdalin <=> (R)-prunasin + D-glucopyranose | intracellular | 3.2.1.117, 3.2.1.21 | Bacsa_0893 or Bacsa_1441 or Bacsa_1910 or Bacsa_1915 or Bacsa_2094 or Bacsa_2095 or Bacsa_2900 | -
(R)-Prunasin beta-D-glucohydrolase | H2O + (R)-prunasin <=> mandelonitrile + D-glucopyranose | intracellular | 3.2.1.118, 3.2.1.21 | Bacsa_0893 or Bacsa_1441 or Bacsa_1910 or Bacsa_1915 or Bacsa_2094 or Bacsa_2095 or Bacsa_2900 | -
L-aspartate:ammonia ligase (AMP-forming) | H(+) + diphosphate(3-) + AMP + L-asparagine zwitterion <=> NH4(+) + ATP + L-aspartate(1-) | intracellular | 6.3.1.1, 6.3.5.4 | Bacsa_0054 or Bacsa_2704 or Bacsa_2949 or MetaCyc_GHA0_146_MONOMER or MetaCyc_GHA0_2850_MONOMER | -
L-Asparagine amidohydrolase | NH4(+) + L-aspartate(1-) <=> L-asparagine zwitterion + H2O | intracellular | 3.5.1.1, 3.5.1.38, 3.5.5.4 | Bacsa_2949 or Bacsa_0054 or Bacsa_2704 | -

Subsystem: Cyanoamino acid metabolism